R_intestinalis_L182 (cumbof/muODE): purine nucleobases degradation I (anaerobic)
Organism: an organism or community that the file does not name
4 reactions and 3 genes.

- ATP + Acetate <=> ADP + Acetylphosphate in the cytosol. ATP:acetate phosphotransferase (EC 2.7.2.1), encoded by LR027880_1_3042. KEGG R00315; MetaNetX MNXR95269.
- ATP + Propionate <=> ADP + Propionyl phosphate in the cytosol. ATP:propanoate phosphotransferase (EC 2.7.2.15, 2.7.2.1), encoded by LR027880_1_3042. KEGG R01353; MetaNetX MNXR106946.
- 2 H+ + 5-Formiminotetrahydrofolate => NH3 + 5-10-Methenyltetrahydrofolate in the cytosol. 5-Formiminotetrahydrofolate ammonia-lyase (cyclizing) (EC 4.3.1.4), encoded by LR027880_1_1076. KEGG R02302; MetaNetX MNXR99667.
- H2O + 5-10-Methenyltetrahydrofolate <=> H+ + 10-Formyltetrahydrofolate in the cytosol. 5,10-Methenyltetrahydrofolate 5-hydrolase(decyclizing) (EC 3.5.4.9), encoded by LR027880_1_1075. KEGG R01655; MetaNetX MNXR101748.